NAD metabolism in Anaerobutyricum hallii DSM 3353
Subsystem of Eubacterium_hallii_DSM_3353_kbase_refined (hzauzqy/Exogenous-Nutrients), a genome-scale metabolic model of Anaerobutyricum hallii DSM 3353. It holds 17 reactions and 13 genes.

reaction | equation | compartment | EC | gene rule | PMID
L-aspartate oxidase | L-aspartate + H2O + O2 => Hydrogen peroxide + Ammonium + Oxaloacetate | cytosol | 1.4.3.16, 1.4.3.2 | Eubacterium_hallii_DSM_3353.fna_assembly.RAST.CDS.1130 | -
L-aspartate oxidase | L-aspartate + Fumarate => H+ + Iminoaspartate + Succinate | cytosol | 1.5.99 | - | -
quinolinate synthase | Dihydroxyacetone phosphate + Iminoaspartate => 2 H2O + phosphate + quinolinate(2-) | cytosol | 2.5.1.72 | Eubacterium_hallii_DSM_3353.fna_assembly.RAST.CDS.1131 | -
Nicotinate-Nucleotide Diphosphorylase (Carboxylating) | 2 H+ + 5-Phospho-alpha-D-ribose 1-diphosphate + quinolinate(2-) => CO2 + Nicotinate D-ribonucleotide + Diphosphate | cytosol | 2.4.2.19 | Eubacterium_hallii_DSM_3353.fna_assembly.RAST.CDS.1129 | -
Nicotinate-Nucleotide Adenylyltransferase | ATP + H+ + Nicotinate D-ribonucleotide => Deamino-NAD+ + Diphosphate | cytosol | 2.7.7.1, 2.7.7.18 | Eubacterium_hallii_DSM_3353.fna_assembly.RAST.CDS.2982 | -
NAD synthase (nh3) | ATP + Deamino-NAD+ + Ammonium => AMP + H+ + NAD+ + Diphosphate | cytosol | 6.3.1.5, 6.3.5.1 | Eubacterium_hallii_DSM_3353.fna_assembly.RAST.CDS.2599 | -
Nicotinate-nucleotide dimethylbenzimidazole phosphoribosyltransferase | 5,6-Dimethylbenzimidazole + Nicotinate D-ribonucleotide => N1-(5-Phospho-alpha-D-ribosyl)-5,6-dimethylbenzimidazole + H+ + Nicotinate | cytosol | 2.4.2.21 | Eubacterium_hallii_DSM_3353.fna_assembly.RAST.CDS.3082 | -
nicotinic acid mononucleotide pyrophosphorylase | ATP + H2O + Nicotinate + 5-Phospho-alpha-D-ribose 1-diphosphate => ADP + Nicotinate D-ribonucleotide + phosphate + Diphosphate | cytosol | 6.3.4.21 | Eubacterium_hallii_DSM_3353.fna_assembly.RAST.CDS.2633 | -
Nicotinate D-Ribonucleotide Phosphohydrolase | H2O + Nicotinate D-ribonucleotide => Nicotinate D-ribonucleoside + phosphate | cytosol | 3.1.3.-, 3.1.3.5 | Eubacterium_hallii_DSM_3353.fna_assembly.RAST.CDS.203 | -
Nicotinamide-D-Ribonucleotide Amidohydrolase | H2O + NMN <=> Ammonium + Nicotinate D-ribonucleotide | cytosol | - | Eubacterium_hallii_DSM_3353.fna_assembly.RAST.CDS.549 or Eubacterium_hallii_DSM_3353.fna_assembly.RAST.CDS.886 | -
NAPRTase | H+ + Nicotinate + 5-Phospho-alpha-D-ribose 1-diphosphate => Nicotinate D-ribonucleotide + Diphosphate | cytosol | 2.4.2.11 | Eubacterium_hallii_DSM_3353.fna_assembly.RAST.CDS.2633 | -
L-aspartate oxidase | L-aspartate + O2 => Hydrogen peroxide + H+ + Iminoaspartate | cytosol | 1.4.3.16 | Eubacterium_hallii_DSM_3353.fna_assembly.RAST.CDS.1130 | -
NAD diphosphatase | H2O + NAD+ => AMP + 2 H+ + NMN | cytosol | 3.6.1.22, 3.6.1.9 | Eubacterium_hallii_DSM_3353.fna_assembly.RAST.CDS.1604 | -
nicotinamide-nucleotide adenylyltransferase | ATP + H+ + NMN => NAD+ + Diphosphate | cytosol | 2.7.7.1, 2.7.7.18 | Eubacterium_hallii_DSM_3353.fna_assembly.RAST.CDS.2982 | -
NAD Kinase | ATP + NAD+ => ADP + H+ + NADP+ | cytosol | 2.7.1.23 | Eubacterium_hallii_DSM_3353.fna_assembly.RAST.CDS.2930 | -
NAD kinase (dTTP) | dTTP + NAD+ => dTDP + H+ + NADP+ | cytosol | 2.7.1.23 | Eubacterium_hallii_DSM_3353.fna_assembly.RAST.CDS.2930 | -
nicotinamidase | H2O + Nicotinamide => Nicotinate + Ammonium | cytosol | 3.5.1.19 | Eubacterium_hallii_DSM_3353.fna_assembly.RAST.CDS.2801 | -

Genes: Eubacterium_hallii_DSM_3353.fna_assembly.RAST.CDS.1130, Eubacterium_hallii_DSM_3353.fna_assembly.RAST.CDS.1604, Eubacterium_hallii_DSM_3353.fna_assembly.RAST.CDS.2930, Eubacterium_hallii_DSM_3353.fna_assembly.RAST.CDS.2599, Eubacterium_hallii_DSM_3353.fna_assembly.RAST.CDS.2633, Eubacterium_hallii_DSM_3353.fna_assembly.RAST.CDS.2982, Eubacterium_hallii_DSM_3353.fna_assembly.RAST.CDS.2801, Eubacterium_hallii_DSM_3353.fna_assembly.RAST.CDS.3082, Eubacterium_hallii_DSM_3353.fna_assembly.RAST.CDS.1129, Eubacterium_hallii_DSM_3353.fna_assembly.RAST.CDS.203, Eubacterium_hallii_DSM_3353.fna_assembly.RAST.CDS.1131, Eubacterium_hallii_DSM_3353.fna_assembly.RAST.CDS.549, Eubacterium_hallii_DSM_3353.fna_assembly.RAST.CDS.886